One subsystem of NT5051 (franciscozorrilla/melanie_screen_GEMs), a genome-scale metabolic model of an organism or community that the file does not name: 3 reactions and 4 genes.
The model file names no subsystems; reactions are grouped by the subsystem or pathway that their identifiers have in BiGG, VMH, KEGG or MetaCyc, so a group may be only a fragment of its pathway.

reaction | equation | compartment | EC | gene rule | PMID
2-oxoisovalerate dehydrogenase (acylating; 4-methyl-2-oxopentaoate) | 4-Methyl-2-oxopentanoate + CoA + NAD+ => CO2 + NADH + Isovaleryl-CoA | cytosol | 1.2.1.25 | NZ_JAHOKL010000005_1_183 or NZ_JAHOKL010000008_1_70 or NZ_JAHOKL010000008_1_73 or (NZ_JAHOKL010000008_1_72 and NZ_JAHOKL010000008_1_73) or (NZ_JAHOKL010000008_1_70 and NZ_JAHOKL010000008_1_72 and NZ_JAHOKL010000008_1_73) | -
2-oxoisovalerate dehydrogenase (acylating; 3-methyl-2-oxobutanoate) | 3-Methyl-2-oxobutanoate + CoA + NAD+ => CO2 + NADH + Isobutyryl-CoA | cytosol | 1.2.1.25 | NZ_JAHOKL010000005_1_183 or NZ_JAHOKL010000008_1_70 or NZ_JAHOKL010000008_1_73 or (NZ_JAHOKL010000008_1_72 and NZ_JAHOKL010000008_1_73) or (NZ_JAHOKL010000008_1_70 and NZ_JAHOKL010000008_1_72 and NZ_JAHOKL010000008_1_73) | -
2-oxoisovalerate dehydrogenase (acylating; 3-methyl-2-oxopentanoate) | (S)-3-Methyl-2-oxopentanoate + CoA + NAD+ => CO2 + NADH + 2-Methylbutanoyl-CoA | cytosol | 1.2.1.25 | NZ_JAHOKL010000005_1_183 or NZ_JAHOKL010000008_1_70 or NZ_JAHOKL010000008_1_73 or (NZ_JAHOKL010000008_1_72 and NZ_JAHOKL010000008_1_73) or (NZ_JAHOKL010000008_1_70 and NZ_JAHOKL010000008_1_72 and NZ_JAHOKL010000008_1_73) | -

Subsystem: Valine, leucine and isoleucine degradation